halo_metacycmodel_100 (Halo-GEM): L-ornithine biosynthesis I
Organism: an organism that the file does not name
4 reactions and 6 genes.

1. acetylornithine aminotransferase;acetylornithine transaminase;N-acetylornithine aminotransferase (ACETYLORNTRANSAM-RXN), EC 2.6.1.11
   2-oxoglutarate + N-acetyl-L-ornithine ⇌ N-acetyl-L-glutamate 5-semialdehyde + L-glutamate  (system)
   Genes: TD01GL002787 or TD01GL003369 or TD01GL003508

2. acetylglutamate synthase;N-acetylglutamate synthase;L-glutamate N-acetyltransferase (N-ACETYLTRANSFER-RXN), EC 2.3.1.1
   acetyl-CoA + L-glutamate ⇌ N-acetyl-L-glutamate + CoA + H+  (system)
   Genes: TD01GL000771

3. acetylglutamate kinase (ACETYLGLUTKIN-RXN), EC 2.7.2.8
   N-acetyl-L-glutamate + ATP ⇌ ADP + N-acetylglutamyl-phosphate  (system)
   Genes: TD01GL000503

4. N-acetylornithinase;acetylornithine deacetylase (ACETYLORNDEACET-RXN), EC 3.5.1.16
   N-acetyl-L-ornithine + H2O ⇌ acetate + L-ornithine  (system)
   Genes: TD01GL000263

Genes: TD01GL002787, TD01GL003369, TD01GL003508, TD01GL000263, TD01GL000503, TD01GL000771